De Novo Triacylglycerol Biosynthesis TG(15:0/18:3(9Z,12Z,15Z)/24:1(15Z)) (SMP0073699, PW074715)

Organism: Bos taurus
Category: Metabolic

Summary
A triglyceride (TG, triacylglycerol, TAG, or triacylglyceride) is an ester derived from glycerol and three fatty acids. Triglycerides are the main constituents of body fat in humans and other animals, as well as vegetable fat. They are also present in the blood to enable the bidirectional transference of adipose fat and blood glucose from the liver, and are a major component of human skin oils (Wikipedia). De novo biosynthesis of triglycerides is also known as the phosphatidic acid pathway, and it is mainly associated with the liver and adipose tissue. All membrane-localized enzymes are coloured dark green in the image. First, dihydroxyacetone phosphate (or glycerone phosphate) from glycolysis is used by the cytosolic enzyme glycerol-3-phosphate dehydrogenase [NAD(+)] to synthesize sn-glycerol 3-phosphate. Second, the mitochondrial outer membrane enzyme glycerol-3-phosphate acyltransferase esterifies an acyl-group to the sn-1 position of sn-glycerol 3-phosphate to form 1-acyl-sn-glycerol 3-phosphate (lysophosphatidic acid or LPA). The next three steps are localized to the endoplasmic reticulum membrane. The enzyme 1-acyl-sn-glycerol-3-phosphate acyltransferase converts LPA into phosphatidic acid (1,2-diacyl-sn-glycerol 3-phosphate) by esterifying an acyl-group to the sn-2 position of the glycerol backbone. Next, magnesium-dependent phosphatidate phosphatase catalyzes the conversion of phosphatidic acid into diacylglycerol. Last, the enzyme diacylglycerol O-acyltransferase synthesizes triacylglycerol from diacylglycerol and a fatty acyl-CoA.

Proteins
Glycerol-3-phosphate dehydrogenase [NAD(+)], cytoplasmic (GPD1, Q5EA88); Dihydroxyacetone phosphate acyltransferase (GNPAT, A4IF87); Lipin 1 (LPIN1, E1BPE8); Diacylglycerol O-acyltransferase 1 (DGAT1, Q8MK44); 1-acyl-sn-glycerol-3-phosphate acyltransferase alpha (AGPAT1, Q95JH2)

Metabolites
Coenzyme A; DG(15:0/18:3(9Z,12Z,15Z)/0:0); Dihydroxyacetone phosphate; Glycerol 3-phosphate; Hydrogen Ion; LPA(15:0/0:0); NAD; NADH; Nervonoyl-CoA; PA(15:0/18:3(9Z,12Z,15Z)); Pentadecanoyl-CoA; Phosphate; TG(15:0/18:3(9Z,12Z,15Z)/24:1(15Z)); Water; alpha-Linolenoyl-CoA

Reactions
1. NADH + Dihydroxyacetone phosphate + Hydrogen Ion => NAD + Glycerol 3-phosphate; enzyme: Glycerol-3-phosphate dehydrogenase [NAD(+)], cytoplasmic (GPD1)
2. Pentadecanoyl-CoA + Glycerol 3-phosphate => Coenzyme A + LPA(15:0/0:0); enzyme: Dihydroxyacetone phosphate acyltransferase (GNPAT)
3. Transport: LPA(15:0/0:0) [Mitochondrial Outer Membrane] => LPA(15:0/0:0) [Endoplasmic Reticulum Membrane]
4. alpha-Linolenoyl-CoA + LPA(15:0/0:0) => Coenzyme A + PA(15:0/18:3(9Z,12Z,15Z)); enzyme: 1-acyl-sn-glycerol-3-phosphate acyltransferase alpha (AGPAT1)
5. Water + PA(15:0/18:3(9Z,12Z,15Z)) => DG(15:0/18:3(9Z,12Z,15Z)/0:0) + Phosphate; enzyme: Lipin 1 (LPIN1)
6. Nervonoyl-CoA + DG(15:0/18:3(9Z,12Z,15Z)/0:0) => Coenzyme A + TG(15:0/18:3(9Z,12Z,15Z)/24:1(15Z)); enzyme: Diacylglycerol O-acyltransferase 1 (DGAT1)

Linked pathways
Glycolysis via Dihydroxyacetone phosphate